# beta-Alanine Metabolism (SMP0427728)

Organism: Streptococcus pneumoniae P1031
Category: Metabolite Pathway / Metabolic
Propagated by homology from SMP0000915

## Description
Beta-Alanine metabolism starts as a product of aspartate metabolism. Aspartate is decarboxylated by aspartate 1-decarboxylase, releasing carbon dioxide and beta-alanine. Beta-Alanine is then metabolized through a pantothenate synthease resulting in pantothenic acid. Pantothenic acid then undergoes phosphorylation through an ATP-driven pantothenate kinase, resulting in D-4-phosphopantothenate. Pantothenate, vitamin B5, is a precursor for synthesis of 4'-phosphopantetheine moiety of coenzyme A and acyl carrier protein. Plants and microorganisms can synthesize pantothenate de novo, but animals must obtain it from diet. Enzymes of beta-alanine metabolism are targets for anti-microbial drugs.